Cardiolipin Biosynthesis CL(16:1(9Z)/16:1(9Z)/20:4(5Z,8Z,11Z,14Z)/20:4(5Z,8Z,11Z,14Z)) (SMP0027569, PW028446)

Organism: Homo sapiens
Category: Metabolic

Description:
Cardiolipin (CL) is an important component of the inner mitochondrial membrane where it constitutes about 20% of the total lipid composition. It is essential for the optimal function of numerous enzymes that are involved in mitochondrial energy metabolism. (Wikipedia) Cardiolipin biosynthesis occurs mainly in the mitochondria, but there also exists an alternative synthesis route for CDP-diacylglycerol that takes place in the endoplasmic reticulum. This second route may supplement this pathway. All membrane-localized enzymes are coloured dark green in the image. First, dihydroxyacetone phosphate (or glycerone phosphate) from glycolysis is used by the cytosolic enzyme glycerol-3-phosphate dehydrogenase [NAD(+)] to synthesize sn-glycerol 3-phosphate. Second, the mitochondrial outer membrane enzyme glycerol-3-phosphate acyltransferase esterifies an acyl-group to the sn-1 position of sn-glycerol 3-phosphate to form 1-acyl-sn-glycerol 3-phosphate (lysophosphatidic acid or LPA). Third, the enzyme 1-acyl-sn-glycerol-3-phosphate acyltransferase converts LPA into phosphatidic acid (PA or 1,2-diacyl-sn-glycerol 3-phosphate) by esterifying an acyl-group to the sn-2 position of the glycerol backbone. PA is then transferred to the inner mitochondrial membrane to continue cardiolipin synthesis. Fourth, magnesium-dependent phosphatidate cytidylyltransferase catalyzes the conversion of PA into CDP-diacylglycerol. Fifth, CDP-diacylglycerol--glycerol-3-phosphate 3-phosphatidyltransferase synthesizes phosphatidylglycerophosphate (PGP). Sixth, phosphatidylglycerophosphatase and protein-tyrosine phosphatase dephosphorylates PGP to form phosphatidylglycerol (PG). Last, cardiolipin synthase catalyzes the synthesis of cardiolipin by transferring a phosphatidyl group from a second CDP-diacylglycerol to PG. It requires a divalent metal cation cofactor.

Proteins:
Phosphatidate cytidylyltransferase 2 (CDS2, O95674); Cardiolipin synthase (CRLS1, Q9UJA2); CDP-diacylglycerol--glycerol-3-phosphate 3-phosphatidyltransferase, mitochondrial (PGS1, Q32NB8); Glycerol-3-phosphate acyltransferase 1, mitochondrial (GPAM, Q9HCL2); Glycerol-3-phosphate dehydrogenase [NAD(+)], cytoplasmic (GPD1, P21695); Phosphatidylglycerophosphatase and protein-tyrosine phosphatase 1 (PTPMT1, Q8WUK0); 1-acyl-sn-glycerol-3-phosphate acyltransferase epsilon (AGPAT5, Q9NUQ2)

Metabolites:
CDP-DG(16:1(9Z)/16:1(9Z)); CDP-DG(20:4(5Z,8Z,11Z,14Z)/20:4(5Z,8Z,11Z,14Z)); CL(16:1(9Z)/16:1(9Z)/20:4(5Z,8Z,11Z,14Z)/20:4(5Z,8Z,11Z,14Z)); Coenzyme A; Cytidine monophosphate; Cytidine triphosphate; Dihydroxyacetone phosphate; Glycerol 3-phosphate; Hydrogen Ion; LPA(16:1(9Z)/0:0); NAD; NADH; PA(16:1(9Z)/16:1(9Z)); PG(16:1(9Z)/16:1(9Z)); PGP(16:1(9Z)/16:1(9Z)); Palmitoleyl-CoA; Phosphate; Pyrophosphate; Water

Reactions:
1. NADH + Dihydroxyacetone phosphate + Hydrogen Ion => NAD + Glycerol 3-phosphate; enzyme: Glycerol-3-phosphate dehydrogenase [NAD(+)], cytoplasmic (GPD1)
2. Palmitoleyl-CoA + Glycerol 3-phosphate => Coenzyme A + LPA(16:1(9Z)/0:0); enzyme: Glycerol-3-phosphate acyltransferase 1, mitochondrial (GPAM)
3. LPA(16:1(9Z)/0:0) + Palmitoleyl-CoA => Coenzyme A + PA(16:1(9Z)/16:1(9Z)); enzyme: 1-acyl-sn-glycerol-3-phosphate acyltransferase epsilon (AGPAT5)
4. Cytidine triphosphate + PA(16:1(9Z)/16:1(9Z)) => CDP-DG(16:1(9Z)/16:1(9Z)) + Pyrophosphate; enzyme: Phosphatidate cytidylyltransferase 2 (CDS2); EC 2.7.7.41
5. CDP-DG(16:1(9Z)/16:1(9Z)) + Glycerol 3-phosphate => Cytidine monophosphate + PGP(16:1(9Z)/16:1(9Z)); enzyme: CDP-diacylglycerol--glycerol-3-phosphate 3-phosphatidyltransferase, mitochondrial (PGS1); EC 2.7.8.5
6. PGP(16:1(9Z)/16:1(9Z)) + Water => PG(16:1(9Z)/16:1(9Z)) + Phosphate; enzyme: Phosphatidylglycerophosphatase and protein-tyrosine phosphatase 1 (PTPMT1)
7. PG(16:1(9Z)/16:1(9Z)) + CDP-DG(20:4(5Z,8Z,11Z,14Z)/20:4(5Z,8Z,11Z,14Z)) => Cytidine monophosphate + CL(16:1(9Z)/16:1(9Z)/20:4(5Z,8Z,11Z,14Z)/20:4(5Z,8Z,11Z,14Z)); enzyme: Cardiolipin synthase (CRLS1)

Linked pathways:
Glycolysis via Dihydroxyacetone phosphate

References:
PMID 16678169, PMID 21173190, PMID 22409430, PMID 18238778, PMID 16460752, PMID 24549054, PMID 7772607, PMID 14702039, PMID 17974005